AGORA2 Mycobacterium avium subsp paratuberculosis K 10: Squalene and cholesterol synthesis
Organism: Mycobacterium avium subsp paratuberculosis K 10
4 reactions and 5 genes.
Reactions are grouped by the subsystem they have in other AGORA2 strains.

1. Diphosphomevalonate Decarboxylase, Cytosol
   (R)-5-Diphosphomevalonate + ATP => ADP + CO2 + Isopentenyl diphosphate + phosphate  (cytoplasm)
   Genes: WP_003875263.1
   MetaNetX MNXR68753

2. Isopentenyl-Diphosphate D-Isomerase, EC 5.3.3.2
   Isopentenyl diphosphate <=> Dimethylallyl diphosphate  (cytoplasm)
   Genes: MAP_RS15780
   Rhea 23287; KEGG R01123; MetaNetX MNXR100796

3. (2E,6E)-farnesyl-diphosphate diphosphate-lyase(alpha-farnesene-forming)
   Farnesyl diphosphate <=> alpha-Farnesene + Diphosphate  (cytoplasm)
   Genes: WP_003877608.1 or MAP_RS05560

4. Mevalonate Kinase (ATP) Cytosol
   ATP + (R)-mevalonate => (R)-5-phosphonatomevalonate(3-) + ADP + H+  (cytoplasm)
   Genes: MAP_RS04440
   MetaNetX MNXR3507